One subsystem of Escherichia coli str. K-12 substr. MG1655 (brsynth/rpExtractSink), a genome-scale metabolic model of Escherichia coli K-12: 3 reactions and 2 genes.
The model file names no subsystems; reactions are grouped by the subsystem or pathway that their identifiers have in BiGG, VMH, KEGG or MetaCyc, so a group may be only a fragment of its pathway.

- L-valine + 2-oxoglutarate <=> 3-methyl-2-oxobutanoate + L-glutamate in the cytoplasm. R16FBD0E6 (EC 2.6.1.42, 2.6.1.6), encoded by ILVE_ECOLI. Rhea 24813, 24814; KEGG R01214; MetaNetX MNXR96230.
- 4-methyl-2-oxopentanoate + L-glutamate => L-leucine + 2-oxoglutarate in the cytoplasm. R39997F27 (EC 2.6.1.42, 2.6.1.6, 2.6.1.67), encoded by ILVE_ECOLI or TYRB_ECOLI. Rhea 18321, 18322; KEGG R01090; MetaNetX MNXR96229.
- 2-oxoglutarate + L-isoleucine <=> (S)-3-methyl-2-oxopentanoate + L-glutamate in the cytoplasm. R910B980C (EC 2.6.1.42), encoded by ILVE_ECOLI. Rhea 24801, 24802; KEGG R02199; MetaNetX MNXR96228.

Subsystem: kegg:Glucosinolate biosynthesis